Phospholipid Biosynthesis in an organism or community that the file does not name
Subsystem of Scerevisiae_iND750 (cnapy-org/metabolic-pathway-maps), a genome-scale metabolic model of an organism or community that the file does not name. It holds 29 reactions.
The model file names no subsystems; reactions are grouped by the subsystem or pathway that their identifiers have in BiGG, VMH, KEGG or MetaCyc, so a group may be only a fragment of its pathway.

reaction | equation | compartment | EC | gene rule | PMID
glycerol 3-phosphate acyltransferase (glycerone phosphate), yeast-specific | 0.02 Decanoyl-CoA (n-C10:0CoA) + 0.06 Dodecanoyl-CoA (n-C12:0CoA) + Dihydroxyacetone phosphate + 0.17 Hexadecenoyl-CoA (n-C16:1CoA) + 0.09 Octadecynoyl-CoA (n-C18:2CoA) + 0.24 Octadecenoyl-CoA (n-C18:1CoA) + 0.27 Palmitoyl-CoA (n-C16:0CoA) + 0.05 Stearoyl-CoA (n-C18:0CoA) + 0.1 Tetradecanoyl-CoA (n-C14:0CoA) -> 0.01 1-Acyl-glycerone 3-phosphate, yeast-specific + Coenzyme A | cytosol | - | - | -
acyldihydroxyacetonephosphate reductase, yeast-specific | 0.01 1-Acyl-glycerone 3-phosphate, yeast-specific + H+ + Nicotinamide adenine dinucleotide phosphate - reduced -> 0.01 1-Acyl-sn-glycerol 3-phosphate + Nicotinamide adenine dinucleotide phosphate | cytosol | - | - | -
_1-Acyl-glycerol-3-phosphate acyltransferase, yeast-specific | 0.01 1-Acyl-sn-glycerol 3-phosphate + 0.02 Decanoyl-CoA (n-C10:0CoA) + 0.06 Dodecanoyl-CoA (n-C12:0CoA) + 0.17 Hexadecenoyl-CoA (n-C16:1CoA) + 0.09 Octadecynoyl-CoA (n-C18:2CoA) + 0.24 Octadecenoyl-CoA (n-C18:1CoA) + 0.27 Palmitoyl-CoA (n-C16:0CoA) + 0.05 Stearoyl-CoA (n-C18:0CoA) + 0.1 Tetradecanoyl-CoA (n-C14:0CoA) -> Coenzyme A + 0.01 Phosphatidate, yeast-specific | cytosol | - | - | -
phosphatidate kinase, yeast-specific | ATP + 0.01 Phosphatidate, yeast-specific -> ADP + 0.01 diacylglycerol pyrophosphate, yeast-specific | cytosol | - | - | -
lipid phosphate phosphatase, yeast-specific | 0.01 diacylglycerol pyrophosphate, yeast-specific + H2O -> H+ + 0.01 Phosphatidate, yeast-specific + Phosphate | cytosol | - | - | -
diacylglycerol pyrophosphate phosphatase, yeast-specific | H2O + 0.01 Phosphatidate, yeast-specific -> 0.01 1,2-Diacylglycerol, yeast-specific + Phosphate | cytosol | - | - | -
Ethanolaminephosphotransferase, yeast-specific | 0.01 1,2-Diacylglycerol, yeast-specific + CDPethanolamine <-> CMP + H+ + 0.01 phosphatidylethanolamine, yeast-specific | cytosol | - | - | -
phosphatidylethanolamine N-methyltransferase, yeast-specific | S-Adenosyl-L-methionine + 0.01 phosphatidylethanolamine, yeast-specific -> S-Adenosyl-L-homocysteine + H+ + 0.01 Phosphatidyl-N-methylethanolamine, yeast-specific | cytosol | - | - | -
methylene-fatty-acyl-phospholipid synthase, yeast-specific | S-Adenosyl-L-methionine + 0.01 Phosphatidyl-N-methylethanolamine, yeast-specific -> S-Adenosyl-L-homocysteine + H+ + 0.01 Phosphatidyl-N-dimethylethanolamine | cytosol | - | - | -
Phosphatidyl-N-methylethanolamine N-methyltransferase, yeast-specific | S-Adenosyl-L-methionine + 0.01 Phosphatidyl-N-dimethylethanolamine -> S-Adenosyl-L-homocysteine + H+ + 0.01 Phosphatidylcholine, yeast-specific | cytosol | - | - | -
diacylglycerol cholinephosphotransferase, yeast-specific | 0.01 1,2-Diacylglycerol, yeast-specific + CDPcholine -> CMP + H+ + 0.01 Phosphatidylcholine, yeast-specific | cytosol | - | - | -
CDP-Diacylglycerol synthetase, yeast-specific | CTP + H+ + 0.01 Phosphatidate, yeast-specific <-> 0.01 CDPdiacylglycerol, yeast-specific + Diphosphate | cytosol | - | - | -
phosphatidylinositol synthase, yeast-specific | 0.01 CDPdiacylglycerol, yeast-specific + myo-Inositol -> CMP + H+ + 0.01 phosphatidyl-1D-myo-inositol, yeast-specific | cytosol | - | - | -
_1-phosphatidylinositol 3-kinase, yeast-specific | ATP + 0.01 phosphatidyl-1D-myo-inositol, yeast-specific -> ADP + H+ + 0.01 phosphatidyl-1D-myo-3-inositol, yeast-specific | cytosol | - | - | -
phosphatidylinositol-3-phosphate 4-kinase, yeast-specific | ATP + 0.01 phosphatidyl-1D-myo-3-inositol, yeast-specific -> ADP + H+ + 0.01 phosphatidyl-1D-myo-inositol 3,4-bisphosphate, yeast-specific | cytosol | - | - | -
phosphatidylinositol 4-kinase, yeast-specific | ATP + 0.01 phosphatidyl-1D-myo-inositol, yeast-specific -> ADP + H+ + 0.01 phosphatidyl-1D-myo-4-inositol, yeast specific | cytosol | - | - | -
phosphatidylinositol-4-phosphate 5-kinase, yeast-specfic | ATP + 0.01 phosphatidyl-1D-myo-4-inositol, yeast specific -> ADP + H+ + 0.01 1-Phosphatidyl-D-myo-inositol 4,5-bisphosphate, yeast-specific | cytosol | - | - | -
_1-phosphatidylinositol-4,5-bisphosphate phosphodiesterase, yeast-specific | H2O + 0.01 1-Phosphatidyl-D-myo-inositol 4,5-bisphosphate, yeast-specific -> 0.01 1,2-Diacylglycerol, yeast-specific + H+ + 1D-myo-Inositol 1,4,5-trisphosphate | cytosol | - | - | -
phosphatidylserine synthase, yeast-specific | 0.01 CDPdiacylglycerol, yeast-specific + L-Serine <-> CMP + H+ + 0.01 phosphatidylserine, yeast-specific | cytosol | - | - | -
phosphatidylserine decarboxylase, yeast-specific, Golgi | H+ + 0.01 phosphatidylserine, yeast-specific -> CO2 + 0.01 phosphatidylethanolamine, yeast-specific | GolgiApparatus | - | - | -
phosphatidylserine decarboxylase, yeast-specific, vacuolar | H+ + 0.01 phosphatidylserine, yeast-specific -> CO2 + 0.01 phosphatidylethanolamine, yeast-specific | vacuole | - | - | -
glycerol 3-phosphate acyltransferase (glycerol 3-phosphate), yeast-specific | 0.02 Decanoyl-CoA (n-C10:0CoA) + 0.06 Dodecanoyl-CoA (n-C12:0CoA) + Glycerol 3-phosphate + 0.17 Hexadecenoyl-CoA (n-C16:1CoA) + 0.09 Octadecynoyl-CoA (n-C18:2CoA) + 0.24 Octadecenoyl-CoA (n-C18:1CoA) + 0.27 Palmitoyl-CoA (n-C16:0CoA) + 0.05 Stearoyl-CoA (n-C18:0CoA) + 0.1 Tetradecanoyl-CoA (n-C14:0CoA) -> 0.01 1-Acyl-sn-glycerol 3-phosphate + Coenzyme A | cytosol | - | - | -
CDP-Diacylglycerol synthetase, yeast-specific, mitochondrial | CTP + H+ + 0.01 Phosphatidate, yeast-specific <-> 0.01 CDPdiacylglycerol, yeast-specific + Diphosphate | mitochondria | - | - | -
cardiolipin synthase, yeast-specific, mitochondrial | 0.01 CDPdiacylglycerol, yeast-specific + 0.01 Phosphatidylglycerol, yeast-specific -> 0.01 Cardiolipin, yeast-specific + CMP + H+ | mitochondria | - | - | -
CDP-diacylglycerol--serine O-phosphatidyltransferae, yeast-specific, mitochondrial | 0.01 CDPdiacylglycerol, yeast-specific + Glycerol 3-phosphate <-> CMP + H+ + 0.01 Phosphatidylglycerophosphate, yeast-specific | mitochondria | - | - | -
phosphatidylglycerol phosphate phosphatase A, yeast-specific, mitochondrial | H2O + 0.01 Phosphatidylglycerophosphate, yeast-specific -> 0.01 Phosphatidylglycerol, yeast-specific + Phosphate | mitochondria | - | - | -
phosphatidylserine synthase, yeast-specific, mitochondrial | 0.01 CDPdiacylglycerol, yeast-specific + L-Serine <-> CMP + H+ + 0.01 phosphatidylserine, yeast-specific | mitochondria | - | - | -
phosphatidylserine decarboxylase, yeast-specific, mitochondrial | H+ + 0.01 phosphatidylserine, yeast-specific -> CO2 + 0.01 phosphatidylethanolamine, yeast-specific | mitochondria | - | - | -
phosphatidylinositol 4-kinase, nuclear, yeast-specifc | ATP + 0.01 phosphatidyl-1D-myo-inositol, yeast-specific -> ADP + H+ + 0.01 phosphatidyl-1D-myo-4-inositol, yeast specific | nucleus | - | - | -